Pathway: RNA degradation - Escherichia coli K-12 DH10B
KEGG pathway ecd03018
Organism: Escherichia coli K-12 DH10B (Prokaryotes > Bacteria > Enterobacteria > Escherichia)
Projected from a reference pathway through KEGG orthologs, so not all of it need apply to this organism.
Class: Genetic Information Processing > Folding, sorting and degradation

Genes:
* nudH (ECDH10B_3000): nucleotide hydrolase [K08311; EC 3.6.1.-]
* rne (ECDH10B_1155): RNase E [K08300; EC 3.1.26.12]
* rhlB (ECDH10B_3969): ATP-dependent RNA helicase [K03732; EC 5.6.2.7]
* eno (ECDH10B_2946): enolase [K01689; EC 4.2.1.11]
* pnp (ECDH10B_3337): polynucleotide phosphorylase/polyadenylase [K00962; EC 2.7.7.8]
* rhlE (ECDH10B_0865): RNA helicase [K11927; EC 5.6.2.7]
* rnr (ECDH10B_4374): exoribonuclease R, RNase R [K12573; EC 3.1.13.1]
* deaD (ECDH10B_3335): ATP-dependent RNA helicase [K05592; EC 5.6.2.7]
* recQ (ECDH10B_4013): ATP-dependent DNA helicase [K03654; EC 5.6.2.4]
* rho (ECDH10B_3972): transcription termination factor [K03628]
* pfkA (ECDH10B_4105): 6-phosphofructokinase I [K00850; EC 2.7.1.11]
* dnaK (ECDH10B_0014): chaperone Hsp70, co-chaperone with DnaJ [K04043]
* groL (ECDH10B_4336): Cpn60 chaperonin GroEL, large subunit of GroESL [K04077; EC 5.6.1.7]
* hfq (ECDH10B_4367): HF-I, host factor for RNA phage Q beta replication [K03666]
* ppk (ECDH10B_2667): polyphosphate kinase, component of RNA degradosome [K00937; EC 2.7.4.1]
* pcnB (ECDH10B_0123): poly(A) polymerase I [K00970; EC 2.7.7.19]
